Sphingolipid metabolism in Yersinia pestis (strain Pestoides F)
Subsystem of Path2Models BMID000000141510, a genome-scale metabolic model of Yersinia pestis (strain Pestoides F). It holds 5 reactions and 3 genes.
The model assigns no subsystems; reactions are grouped by the KEGG pathway of their KEGG reaction, so a group may be only a fragment of its pathway. Arrows are two-way because the pipeline did not curate directions.

- H2O + lactosyl-N-acylsphingosine <-> D-galactosyl-N-acylsphingosine + D-galactopyranose in the intracellular. Digalactosylceramide galactohydrolase (EC 3.2.1.22), encoded by YPDSF_1394.
- H2O + lactosyl-N-acylsphingosine <-> beta-D-glucosyl-(1<->1)-ceramide + D-galactopyranose in the intracellular. R06099 (EC 3.2.1.23), encoded by YPDSF_1792.
- H(+) + UDP + beta-D-glucosyl-(1<->1)-ceramide <-> N-acylsphingosine + UDP-D-glucose(2-) in the intracellular. UDP-glucose:N-acylsphingosine D-glucosyltransferase (EC 2.4.1.80), encoded by YPDSF_1140.
- H2O + beta-D-glucosyl-(1<->1)-ceramide <-> N-acylsphingosine + D-glucopyranose in the intracellular. D-Glucosyl-N-acylsphingosine glucohydrolase (EC 3.2.1.45, 3.2.1.62), encoded by YPDSF_1140.
- H(+) + UDP + lactosyl-N-acylsphingosine <-> beta-D-glucosyl-(1<->1)-ceramide + UDP-alpha-D-galactose in the intracellular. UDP-galactose:beta-D-glucosyl-(1<->1)-ceramide beta-1,4-galactosyltransferase (EC 2.4.1.274, 2.4.1.275), encoded by YPDSF_1792.